nitrate assimilation in Arabidopsis thaliana
Subsystem of Arnold2014_fum2_Cntl_Loopless (HAHerrmann/FluxSamplingCol0Fum2), a genome-scale metabolic model of Arabidopsis thaliana. It holds 3 reactions and 4 genes.

reaction | equation | compartment | EC | gene rule | PMID
NO3R1_c: NO3 reductase | Nitrate + NADH → NAD+ + Nitrite + H2O, water | cytosol | 1.7.1.1 | 2*(NIA1 or NIA2) | -
NO3R2_c: NO3 reductase | NADPH + Nitrate ⇌ NADP+ + H2O, water + Nitrite | cytosol | 1.7.1.3 | 2*(NIA1 or NIA2) | -
NO2R_h: Fd-NO2 reductase | 6 Reduced ferredoxin + Nitrite + 8 H+, proton → 2 H2O, water + Ammonia + 6 Oxidized ferredoxin | chloroplast | 1.7.7.1 | NIR1 | -

Genes: 2*, NIA1, NIA2, NIR1